Nocardia farcinica IFM 10152 (ModelSEED/ProjectNotebooks): Lysine degradation
Organism: Nocardia farcinica IFM 10152
3 reactions and 30 genes.
The model file names no subsystems; reactions are grouped by the subsystem or pathway that their identifiers have in BiGG, VMH, KEGG or MetaCyc, so a group may be only a fragment of its pathway.

1. 6-Amino-2-oxohexanoate cyclation
   2-Oxo-6-aminocaproate → delta1-Piperideine-2-carboxylate + H+ + H2O  (cytosol)
   Genes: none (spontaneous)

2. L-Lysine carboxy-lyase, EC 4.1.1.18
   H+ + L-Lysine → Cadaverine + CO2  (cytosol)
   Genes: peg_734

3. Butanoyl-CoA:(acceptor) 2,3-oxidoreductase, EC 1.3.1.44, 1.3.8.1
   H+ + Crotonyl-CoA + NADH → NAD + Butyryl-CoA  (cytosol)
   Genes: peg_540 or peg_2252 or peg_1261 or peg_3369 or peg_5122 or peg_2113 or peg_2256 or peg_5125 or peg_3464 or peg_966 or peg_4196 or peg_3460 or peg_506 or peg_1040 or peg_2462 or peg_2460 or peg_590 or peg_3330 or peg_5210 or peg_2223 or peg_2081 or peg_538 or peg_539 or peg_2162 or peg_511 or peg_3726 or peg_2518 or peg_3305 or peg_5209

Genes: peg_734, peg_540, peg_2252, peg_1261, peg_3369, peg_5122, peg_2113, peg_2256, peg_5125, peg_3464, peg_966, peg_4196, peg_3460, peg_506, peg_1040, peg_2462, peg_2460, peg_590, peg_3330, peg_5210, peg_2223, peg_2081, peg_538, peg_539, peg_2162, peg_511, peg_3726, peg_2518, peg_3305, peg_5209